One subsystem of KBase model GCF_001190755.1, a genome-scale metabolic model of Campylobacter ureolyticus RIGS 9880: 9 reactions and 6 genes.
The model file names no subsystems; reactions are grouped by the subsystem or pathway that their identifiers have in BiGG, VMH, KEGG or MetaCyc, so a group may be only a fragment of its pathway.

reaction | equation | compartment | EC | gene rule | PMID
D-ribulose 5-phosphate formate-lyase (L-3,4-dihydroxybutan-2-one 4-phosphate-forming) | D-Ribulose5-phosphate → Formate + H+ + 3-4-dihydroxy-2-butanone4-phosphate | cytosol | 4.1.99.12 | CUREO_RS06460 and CUREO_RS04905 | -
5-amino-6-(D-ribitylamino)uracil butanedionetransferase | 4--1-D-Ribitylamino-5-aminouracil + 3-4-dihydroxy-2-butanone4-phosphate ⇌ 2 H2O + Phosphate + H+ + 6-7-Dimethyl-8--1-D-ribityllumazine | cytosol | 2.5.1.78 | CUREO_RS06720 | -
6,7-Dimethyl-8-(1-D-ribityl)lumazine:6,7-dimethyl-8-(1-D-ribityl)lumazine 2,3-butanediyltransferase | H+ + 2 6-7-Dimethyl-8--1-D-ribityllumazine → Riboflavin + 4--1-D-Ribitylamino-5-aminouracil | cytosol | 2.5.1.9 | CUREO_RS06530 | -
ATP:riboflavin 5'-phosphotransferase | ATP + Riboflavin ⇌ ADP + FMN + H+ | cytosol | 2.7.1.26 | CUREO_RS04000 | -
ATP:FMN adenylyltransferase | ATP + FMN → PPi + FAD | cytosol | 2.7.7.2 | CUREO_RS04000 | -
GTP 7,8-8,9-dihydrolase (diphosphate-forming) | 3 H2O + GTP → PPi + Formate + 3 H+ + 2,5-Diamino-6-(5'-phosphoribosylamino)-4-pyrimidineone | cytosol | 3.5.4.25 | CUREO_RS06460 and CUREO_RS04905 | -
2,5-Diamino-6-hydroxy-4-(5-phosphoribosylamino)-pyrimidine 2-aminohydrolase | H2O + H+ + 2,5-Diamino-6-(5'-phosphoribosylamino)-4-pyrimidineone → NH3 + 5-Amino-6--5-phosphoribosylaminouracil | cytosol | 3.5.4.26 | CUREO_RS01400 | -
5-amino-6-(5-phosphoribitylamino)uracil:NADP+ 1'-oxidoreductase | NADP + 5-Amino-6--5-phosphoribitylaminouracil ⇌ NADPH + H+ + 5-Amino-6--5-phosphoribosylaminouracil | cytosol | 1.1.1.193 | CUREO_RS01400 | -
pyrimidine phosphatase | H2O + 5-Amino-6--5-phosphoribitylaminouracil → Phosphate + 4--1-D-Ribitylamino-5-aminouracil | cytosol | 3.1.3.-, 3.1.3.104 | - | -

Genes: CUREO_RS06460, CUREO_RS04905, CUREO_RS04000, CUREO_RS06720, CUREO_RS06530, CUREO_RS01400

Subsystem: Riboflavin metabolism